One subsystem of AGORA2 Acinetobacter baumannii AB 2008 15 70, a genome-scale metabolic model of Acinetobacter baumannii AB 2008 15 70, version 2.01: 131 reactions and 28 genes.

1. 10-methyl-trans-undec-2-enoyl-ACPNAD+ oxidoreductase (A-specific), EC 1.3.1.9
   10-methyl-trans-undec-2-enoyl-ACP + proton + Nicotinamide adenine dinucleotide - reduced -> 10-methyl-undecanoyl-ACP + Nicotinamide adenine dinucleotide  (cytosol)
   Genes: B755_RS0112030

2. 10-methyl-undecanoyl-ACPmalonyl-[acyl-carrier-protein] C-acyltransferase (decarboxylating), EC 2.3.1.41
   10-methyl-undecanoyl-ACP + proton + Malonyl-[acyl-carrier protein] -> 12-methyl-3-oxo-tridecanoyl-ACP + acyl carrier protein + Carbon dioxide  (cytosol)
   Genes: unknown gene and B755_RS0119915

3. 12-methyl-3-oxo-tridecanoyl-ACPNADP+ oxidoreductase, EC 1.1.1.100
   12-methyl-3-oxo-tridecanoyl-ACP + proton + Nicotinamide adenine dinucleotide phosphate - reduced <-> 12-methyl-3-hydroxy-tridecanoyl-ACP + Nicotinamide adenine dinucleotide phosphate  (cytosol)
   Genes: B755_RS0105250 or B755_RS0113130 or B755_RS0103500 or B755_RS0111765 or B755_RS0112705

4. Fatty-acyl-ACP synthase (n-C14:0ACP), reversed
   acyl carrier protein + Carbon dioxide + Water + Myristoyl-ACP (n-C14:0ACP) + 2 Nicotinamide adenine dinucleotide phosphate -> Dodecanoyl-ACP (n-C12:0ACP) + 3 proton + Malonyl-[acyl-carrier protein] + 2 Nicotinamide adenine dinucleotide phosphate - reduced  (cytosol)

5. 3-oxoacyl-[acyl-carrier-protein] synthase (n-C14:0), EC 2.3.1.41
   Dodecanoyl-ACP (n-C12:0ACP) + proton + Malonyl-[acyl-carrier protein] -> 3-Oxotetradecanoyl-[acyl-carrier protein] + acyl carrier protein + Carbon dioxide  (cytosol)
   Genes: (B755_RS0119915 and unknown gene) or (B755_RS0112500 or B755_RS0117830)

6. 3-oxoacyl-[acyl-carrier-protein] reductase (n-C14:0), EC 1.1.1.100
   3-Oxotetradecanoyl-[acyl-carrier protein] + proton + Nicotinamide adenine dinucleotide phosphate - reduced <-> (R)-3-Hydroxytetradecanoyl-[acyl-carrier protein] + Nicotinamide adenine dinucleotide phosphate  (cytosol)
   Genes: B755_RS0113130 or B755_RS0105250 or B755_RS0103500 or B755_RS0112705 or B755_RS0111765

7. 3-hydroxyacyl-[acyl-carrier-protein] dehydratase (n-C14:0), EC 4.2.1.59
   (R)-3-Hydroxytetradecanoyl-[acyl-carrier protein] -> Water + trans-Tetradec-2-enoyl-[acyl-carrier protein]  (cytosol)

8. enoyl-[acyl-carrier-protein] reductase (NADH) (n-C14:0), EC 1.3.1.9
   proton + Nicotinamide adenine dinucleotide - reduced + trans-Tetradec-2-enoyl-[acyl-carrier protein] -> Myristoyl-ACP (n-C14:0ACP) + Nicotinamide adenine dinucleotide  (cytosol)
   Genes: B755_RS0112030

9. 3-oxoacyl-[acyl-carrier-protein] synthase (n-C16:0), EC 2.3.1.41
   proton + Malonyl-[acyl-carrier protein] + Myristoyl-ACP (n-C14:0ACP) -> 3-Oxohexadecanoyl-[acyl-carrier protein] + acyl carrier protein + Carbon dioxide  (cytosol)
   Genes: (unknown gene and B755_RS0119915) or (B755_RS0117830 or B755_RS0112500)

10. 3-oxoacyl-[acyl-carrier-protein] reductase (n-C16:0), EC 1.1.1.100
   3-Oxohexadecanoyl-[acyl-carrier protein] + proton + Nicotinamide adenine dinucleotide phosphate - reduced <-> R-3-hydroxypalmitoyl-[acyl-carrier protein] + Nicotinamide adenine dinucleotide phosphate  (cytosol)
   Genes: B755_RS0111765 or B755_RS0112705 or B755_RS0113130 or B755_RS0103500 or B755_RS0105250

11. 3-oxoacyl-[acyl-carrier-protein] synthase (n-C10:0), EC 2.3.1.41
   proton + Malonyl-[acyl-carrier protein] + Octanoyl-ACP (n-C8:0ACP) -> 3-Oxodecanoyl-[acyl-carrier protein] + acyl carrier protein + Carbon dioxide  (cytosol)
   Genes: (B755_RS0119915 and unknown gene) or (B755_RS0112500 or B755_RS0117830)

12. 3-oxoacyl-[acyl-carrier-protein] reductase (n-C10:0), EC 1.1.1.100
   3-Oxodecanoyl-[acyl-carrier protein] + proton + Nicotinamide adenine dinucleotide phosphate - reduced <-> (R)-3-Hydroxydecanoyl-[acyl-carrier protein] + Nicotinamide adenine dinucleotide phosphate  (cytosol)
   Genes: B755_RS0112705 or B755_RS0111765 or B755_RS0113130 or B755_RS0105250 or B755_RS0103500

13. 3-hydroxyacyl-[acyl-carrier-protein] dehydratase (n-C10:0), EC 4.2.1.59
   (R)-3-Hydroxydecanoyl-[acyl-carrier protein] -> Water + trans-Dec-2-enoyl-[acyl-carrier protein]  (cytosol)

14. enoyl-[acyl-carrier-protein] reductase (NADH) (n-C10:0), EC 1.3.1.9
   proton + Nicotinamide adenine dinucleotide - reduced + trans-Dec-2-enoyl-[acyl-carrier protein] -> Decanoyl-ACP (n-C10:0ACP) + Nicotinamide adenine dinucleotide  (cytosol)
   Genes: B755_RS0112030

15. 3-oxoacyl-[acyl-carrier-protein] synthase (n-C12:0), EC 2.3.1.41
   Decanoyl-ACP (n-C10:0ACP) + proton + Malonyl-[acyl-carrier protein] -> 3-Oxododecanoyl-[acyl-carrier protein] + acyl carrier protein + Carbon dioxide  (cytosol)
   Genes: (unknown gene and B755_RS0119915) or (B755_RS0117830 or B755_RS0112500)

16. 3-oxoacyl-[acyl-carrier-protein] reductase (n-C12:0), EC 1.1.1.100
   3-Oxododecanoyl-[acyl-carrier protein] + proton + Nicotinamide adenine dinucleotide phosphate - reduced <-> (R)-3-Hydroxydodecanoyl-[acyl-carrier protein] + Nicotinamide adenine dinucleotide phosphate  (cytosol)
   Genes: B755_RS0112705 or B755_RS0111765 or B755_RS0113130 or B755_RS0105250 or B755_RS0103500

17. 3-hydroxyacyl-[acyl-carrier-protein] dehydratase (n-C12:0), EC 4.2.1.59
   (R)-3-Hydroxydodecanoyl-[acyl-carrier protein] -> Water + trans-Dodec-2-enoyl-[acyl-carrier protein]  (cytosol)

18. enoyl-[acyl-carrier-protein] reductase (NADH) (n-C12:0), EC 1.3.1.9
   proton + Nicotinamide adenine dinucleotide - reduced + trans-Dodec-2-enoyl-[acyl-carrier protein] -> Dodecanoyl-ACP (n-C12:0ACP) + Nicotinamide adenine dinucleotide  (cytosol)
   Genes: B755_RS0112030

19. 10-methyl-dodecanoyl-ACPmalonyl-[acyl-carrier-protein] C-acyltransferase (decarboxylating), EC 2.3.1.41
   10-methyl-dodecanoyl-ACP + proton + Malonyl-[acyl-carrier protein] -> 12-methyl-3-oxo-tetra-decanoyl-ACP + acyl carrier protein + Carbon dioxide  (cytosol)
   Genes: unknown gene and B755_RS0119915

20. 12-methyl-3-oxo-tetra-decanoyl-ACPNADP+ oxidoreductase, EC 1.1.1.100
   12-methyl-3-oxo-tetra-decanoyl-ACP + proton + Nicotinamide adenine dinucleotide phosphate - reduced <-> 12-methyl-3-hydroxy-tetra-decanoyl-ACP + Nicotinamide adenine dinucleotide phosphate  (cytosol)
   Genes: B755_RS0103500 or B755_RS0113130 or B755_RS0105250 or B755_RS0111765 or B755_RS0112705

21. 12-methyl-3-hydroxy-tetra-decanoyl-ACP hydro-lyase, EC 4.2.1.59
   12-methyl-3-hydroxy-tetra-decanoyl-ACP -> 12-methyl-trans-tetra-dec-2-enoyl-ACP + Water  (cytosol)

22. 12-methyl-trans-tetra-dec-2-enoyl-ACPNAD+ oxidoreductase (A-specific), EC 1.3.1.9
   12-methyl-trans-tetra-dec-2-enoyl-ACP + proton + Nicotinamide adenine dinucleotide - reduced -> 12-methyl-tetra-decanoyl-ACP + Nicotinamide adenine dinucleotide  (cytosol)
   Genes: B755_RS0112030

23. 12-methyl-tetra-decanoyl-ACPmalonyl-[acyl-carrier-protein] C-acyltransferase (decarboxylating), EC 2.3.1.41
   12-methyl-tetra-decanoyl-ACP + proton + Malonyl-[acyl-carrier protein] -> 14-methyl-3-oxo-hexa-decanoyl-ACP + acyl carrier protein + Carbon dioxide  (cytosol)
   Genes: unknown gene and B755_RS0119915

24. 14-methyl-3-oxo-hexa-decanoyl-ACPNADP+ oxidoreductase, EC 1.1.1.100
   14-methyl-3-oxo-hexa-decanoyl-ACP + proton + Nicotinamide adenine dinucleotide phosphate - reduced <-> 14-methyl-3-hydroxy-hexa-decanoyl-ACP + Nicotinamide adenine dinucleotide phosphate  (cytosol)
   Genes: B755_RS0111765 or B755_RS0112705 or B755_RS0103500 or B755_RS0113130 or B755_RS0105250

25. 14-methyl-3-hydroxy-hexa-decanoyl-ACP hydro-lyase, EC 4.2.1.59
   14-methyl-3-hydroxy-hexa-decanoyl-ACP -> 14-methyl-trans-hexa-dec-2-enoyl-ACP + Water  (cytosol)

26. 14-methyl-trans-hexa-dec-2-enoyl-ACPNAD+ oxidoreductase (A-specific), EC 1.3.1.9
   14-methyl-trans-hexa-dec-2-enoyl-ACP + proton + Nicotinamide adenine dinucleotide - reduced -> 14-methyl-hexa-decanoyl-ACP + Nicotinamide adenine dinucleotide  (cytosol)
   Genes: B755_RS0112030

27. 11-methyl-dodecanoyl-ACPmalonyl-[acyl-carrier-protein] C-acyltransferase (decarboxylating), EC 2.3.1.41
   11-methyl-dodecanoyl-ACP + proton + Malonyl-[acyl-carrier protein] -> 13-methyl-3-oxo-tetra-decanoyl-ACP + acyl carrier protein + Carbon dioxide  (cytosol)
   Genes: unknown gene and B755_RS0119915

28. 13-methyl-3-oxo-tetra-decanoyl-ACPNADP+ oxidoreductase, EC 1.1.1.100
   13-methyl-3-oxo-tetra-decanoyl-ACP + proton + Nicotinamide adenine dinucleotide phosphate - reduced <-> 13-methyl-3-hydroxy-tetra-decanoyl-ACP + Nicotinamide adenine dinucleotide phosphate  (cytosol)
   Genes: B755_RS0103500 or B755_RS0113130 or B755_RS0105250 or B755_RS0111765 or B755_RS0112705

29. 13-methyl-3-hydroxy-tetra-decanoyl-ACP hydro-lyase, EC 4.2.1.59
   13-methyl-3-hydroxy-tetra-decanoyl-ACP -> 13-methyl-trans-tetra-dec-2-enoyl-ACP + Water  (cytosol)

30. 13-methyl-trans-tetra-dec-2-enoyl-ACPNAD+ oxidoreductase (A-specific), EC 1.3.1.9
   13-methyl-trans-tetra-dec-2-enoyl-ACP + proton + Nicotinamide adenine dinucleotide - reduced -> 13-methyl-tetra-decanoyl-ACP + Nicotinamide adenine dinucleotide  (cytosol)
   Genes: B755_RS0112030

31. 13-methyl-tetra-decanoyl-ACPmalonyl-[acyl-carrier-protein] C-acyltransferase (decarboxylating), EC 2.3.1.41
   13-methyl-tetra-decanoyl-ACP + proton + Malonyl-[acyl-carrier protein] -> 15-methyl-3-oxo-hexa-decanoyl-ACP + acyl carrier protein + Carbon dioxide  (cytosol)
   Genes: B755_RS0119915 and unknown gene

32. 15-methyl-3-oxo-hexa-decanoyl-ACPNADP+ oxidoreductase, EC 1.1.1.100
   15-methyl-3-oxo-hexa-decanoyl-ACP + proton + Nicotinamide adenine dinucleotide phosphate - reduced <-> 15-methyl-3-hydroxy-hexa-decanoyl-ACP + Nicotinamide adenine dinucleotide phosphate  (cytosol)
   Genes: B755_RS0112705 or B755_RS0111765 or B755_RS0113130 or B755_RS0103500 or B755_RS0105250

33. 15-methyl-3-hydroxy-hexa-decanoyl-ACP hydro-lyase, EC 4.2.1.59
   15-methyl-3-hydroxy-hexa-decanoyl-ACP -> 15-methyl-trans-hexa-dec-2-enoyl-ACP + Water  (cytosol)

34. 15-methyl-trans-hexa-dec-2-enoyl-ACPNAD+ oxidoreductase (A-specific), EC 1.3.1.9
   15-methyl-trans-hexa-dec-2-enoyl-ACP + proton + Nicotinamide adenine dinucleotide - reduced -> 15-methyl-hexa-decanoyl-ACP + Nicotinamide adenine dinucleotide  (cytosol)
   Genes: B755_RS0112030

35. 12-methyl-tridecanoyl-ACPmalonyl-[acyl-carrier-protein] C-acyltransferase (decarboxylating), EC 2.3.1.41
   12-methyl-tridecanoyl-ACP + proton + Malonyl-[acyl-carrier protein] -> 14-methyl-3-oxo-pentadecanoyl-ACP + acyl carrier protein + Carbon dioxide  (cytosol)
   Genes: B755_RS0119915 and unknown gene

36. 14-methyl-3-oxo-pentadecanoyl-ACPNADP+ oxidoreductase, EC 1.1.1.100
   14-methyl-3-oxo-pentadecanoyl-ACP + proton + Nicotinamide adenine dinucleotide phosphate - reduced <-> 14-methyl-3-hydroxy-pentadecanoyl-ACP + Nicotinamide adenine dinucleotide phosphate  (cytosol)
   Genes: B755_RS0103500 or B755_RS0113130 or B755_RS0105250 or B755_RS0111765 or B755_RS0112705

37. 3-oxoacyl-[acyl-carrier-protein] synthase (n-C18:0), EC 2.3.1.41
   proton + Malonyl-[acyl-carrier protein] + Palmitoyl-ACP (n-C16:0ACP) -> 3-Oxooctadecanoyl-[acyl-carrier protein] + acyl carrier protein + Carbon dioxide  (cytosol)
   Genes: unknown gene and B755_RS0119915

38. 3-oxoacyl-[acyl-carrier-protein] reductase (n-C18:0), EC 1.1.1.100
   3-Oxooctadecanoyl-[acyl-carrier protein] + proton + Nicotinamide adenine dinucleotide phosphate - reduced <-> (R)-3-Hydroxyoctadecanoyl-[acyl-carrier protein] + Nicotinamide adenine dinucleotide phosphate  (cytosol)
   Genes: B755_RS0105250 or B755_RS0113130 or B755_RS0103500 or B755_RS0112705 or B755_RS0111765

39. 3-hydroxyacyl-[acyl-carrier-protein] dehydratase (n-C18:0), EC 4.2.1.59
   (R)-3-Hydroxyoctadecanoyl-[acyl-carrier protein] -> Water + trans-octadec-2-enoyl-[acyl-carrier protein]  (cytosol)

40. enoyl-[acyl-carrier-protein] reductase (NADH) (n-C18:0), EC 1.3.1.9
   proton + Nicotinamide adenine dinucleotide - reduced + trans-octadec-2-enoyl-[acyl-carrier protein] -> Nicotinamide adenine dinucleotide + Octadecanoyl-ACP (n-C18:0ACP)  (cytosol)
   Genes: B755_RS0112030

41. 2-methylpropionyl-ACPmalonyl-[acyl-carrier-protein] C-acyltransferase (decarboxylating), EC 2.3.1.41
   2-methylpropionyl-ACP,isobutyryl-ACP + proton + Malonyl-[acyl-carrier protein] -> 4-methyl-3-oxo-pentanoyl-ACP + acyl carrier protein + Carbon dioxide  (cytosol)
   Genes: unknown gene and B755_RS0119915

42. 4-methyl-3-oxo-pentanoyl-ACPNADP+ oxidoreductase, EC 1.1.1.100
   4-methyl-3-oxo-pentanoyl-ACP + proton + Nicotinamide adenine dinucleotide phosphate - reduced <-> 4-methyl-3-hydroxy-pentanoyl-ACP + Nicotinamide adenine dinucleotide phosphate  (cytosol)
   Genes: B755_RS0111765 or B755_RS0112705 or B755_RS0113130 or B755_RS0103500 or B755_RS0105250

43. 3-methylbutanoyl-ACPmalonyl-[acyl-carrier-protein] C-acyltransferase (decarboxylating), EC 2.3.1.41
   3-methylbutanoyl-ACP,isovaleryl-ACP + proton + Malonyl-[acyl-carrier protein] -> 5-methyl-3-oxo-hexanoyl-ACP + acyl carrier protein + Carbon dioxide  (cytosol)
   Genes: B755_RS0119915 and unknown gene

44. 5-methyl-3-oxo-hexanoyl-ACPNADP+ oxidoreductase, EC 1.1.1.100
   5-methyl-3-oxo-hexanoyl-ACP + proton + Nicotinamide adenine dinucleotide phosphate - reduced <-> 5-methyl-3-hydroxy-hexanoyl-ACP + Nicotinamide adenine dinucleotide phosphate  (cytosol)
   Genes: B755_RS0103500 or B755_RS0113130 or B755_RS0105250 or B755_RS0111765 or B755_RS0112705

45. 5-methyl-3-hydroxy-hexanoyl-ACP hydro-lyase, EC 4.2.1.59
   5-methyl-3-hydroxy-hexanoyl-ACP -> 5-methyl-trans-hex-2-enoyl-ACP + Water  (cytosol)

46. 5-methyl-trans-hex-2-enoyl-ACPNAD+ oxidoreductase (A-specific), EC 1.3.1.9
   5-methyl-trans-hex-2-enoyl-ACP + proton + Nicotinamide adenine dinucleotide - reduced -> 5-methyl-hexanoyl-ACP + Nicotinamide adenine dinucleotide  (cytosol)
   Genes: B755_RS0112030

47. 5-methyl-hexanoyl-ACPmalonyl-[acyl-carrier-protein] C-acyltransferase (decarboxylating), EC 2.3.1.41
   5-methyl-hexanoyl-ACP + proton + Malonyl-[acyl-carrier protein] -> 7-methyl-3-oxo-octanoyl-ACP + acyl carrier protein + Carbon dioxide  (cytosol)
   Genes: B755_RS0119915 and unknown gene

48. 7-methyl-3-oxo-octanoyl-ACPNADP+ oxidoreductase, EC 1.1.1.100
   7-methyl-3-oxo-octanoyl-ACP + proton + Nicotinamide adenine dinucleotide phosphate - reduced <-> 7-methyl-3-hydroxy-octanoyl-ACP + Nicotinamide adenine dinucleotide phosphate  (cytosol)
   Genes: B755_RS0113130 or B755_RS0105250 or B755_RS0103500 or B755_RS0112705 or B755_RS0111765

49. 7-methyl-3-hydroxy-octanoyl-ACP hydro-lyase, EC 4.2.1.59
   7-methyl-3-hydroxy-octanoyl-ACP -> 7-methyl-trans-oct-2-enoyl-ACP + Water  (cytosol)

50. 7-methyl-trans-oct-2-enoyl-ACPNAD+ oxidoreductase (A-specific), EC 1.3.1.9
   7-methyl-trans-oct-2-enoyl-ACP + proton + Nicotinamide adenine dinucleotide - reduced -> 7-methyl-octanoyl-ACP + Nicotinamide adenine dinucleotide  (cytosol)
   Genes: B755_RS0112030

51. 7-methyl-octanoyl-ACPmalonyl-[acyl-carrier-protein] C-acyltransferase (decarboxylating), EC 2.3.1.41
   7-methyl-octanoyl-ACP + proton + Malonyl-[acyl-carrier protein] -> 9-methyl-3-oxo-decanoyl-ACP + acyl carrier protein + Carbon dioxide  (cytosol)
   Genes: B755_RS0119915 and unknown gene

52. 9-methyl-3-oxo-decanoyl-ACPNADP+ oxidoreductase, EC 1.1.1.100
   9-methyl-3-oxo-decanoyl-ACP + proton + Nicotinamide adenine dinucleotide phosphate - reduced <-> 9-methyl-3-hydroxy-decanoyl-ACP + Nicotinamide adenine dinucleotide phosphate  (cytosol)
   Genes: B755_RS0111765 or B755_RS0112705 or B755_RS0103500 or B755_RS0113130 or B755_RS0105250

53. 9-methyl-3-hydroxy-decanoyl-ACP hydro-lyase, EC 4.2.1.59
   9-methyl-3-hydroxy-decanoyl-ACP -> 9-methyl-trans-dec-2-enoyl-ACP + Water  (cytosol)

54. 9-methyl-trans-dec-2-enoyl-ACPNAD+ oxidoreductase (A-specific), EC 1.3.1.9
   9-methyl-trans-dec-2-enoyl-ACP + proton + Nicotinamide adenine dinucleotide - reduced -> 9-methyl-decanoyl-ACP + Nicotinamide adenine dinucleotide  (cytosol)
   Genes: B755_RS0112030

55. 9-methyl-decanoyl-ACPmalonyl-[acyl-carrier-protein] C-acyltransferase (decarboxylating), EC 2.3.1.41
   9-methyl-decanoyl-ACP + proton + Malonyl-[acyl-carrier protein] -> 11-methyl-3-oxo-dodecanoyl-ACP + acyl carrier protein + Carbon dioxide  (cytosol)
   Genes: unknown gene and B755_RS0119915

56. 11-methyl-3-oxo-dodecanoyl-ACPNADP+ oxidoreductase, EC 1.1.1.100
   11-methyl-3-oxo-dodecanoyl-ACP + proton + Nicotinamide adenine dinucleotide phosphate - reduced <-> 11-methyl-3-hydroxy-dodecanoyl-ACP + Nicotinamide adenine dinucleotide phosphate  (cytosol)
   Genes: B755_RS0113130 or B755_RS0105250 or B755_RS0103500 or B755_RS0112705 or B755_RS0111765

57. 11-methyl-3-hydroxy-dodecanoyl-ACP hydro-lyase, EC 4.2.1.59
   11-methyl-3-hydroxy-dodecanoyl-ACP -> 11-methyl-trans-dodec-2-enoyl-ACP + Water  (cytosol)

58. 11-methyl-trans-dodec-2-enoyl-ACPNAD+ oxidoreductase (A-specific), EC 1.3.1.9
   11-methyl-trans-dodec-2-enoyl-ACP + proton + Nicotinamide adenine dinucleotide - reduced -> 11-methyl-dodecanoyl-ACP + Nicotinamide adenine dinucleotide  (cytosol)
   Genes: B755_RS0112030

59. 4-methyl-3-oxo-hexanoyl-ACPmalonyl-[acyl-carrier-protein] C-acyltransferase (decarboxylating), EC 2.3.1.41
   2-methylbutanoyl-ACP,2-methylbutyryl-ACP + proton + Malonyl-[acyl-carrier protein] -> 4-methyl-3-oxo-hexanoyl-ACP + acyl carrier protein + Carbon dioxide  (cytosol)
   Genes: unknown gene and B755_RS0119915

60. 4-methyl-3-oxo-hexanoyl-ACPNADP+ oxidoreductase, EC 1.1.1.100
   4-methyl-3-oxo-hexanoyl-ACP + proton + Nicotinamide adenine dinucleotide phosphate - reduced <-> 4-methyl-3-hydroxy-hexanoyl-ACP + Nicotinamide adenine dinucleotide phosphate  (cytosol)
   Genes: B755_RS0112705 or B755_RS0111765 or B755_RS0113130 or B755_RS0103500 or B755_RS0105250

61. 4-methyl-3-hydroxy-hexanoyl-ACP hydro-lyase, EC 4.2.1.59
   4-methyl-3-hydroxy-hexanoyl-ACP -> 4-methyl-trans-hex-2-enoyl-ACP + Water  (cytosol)

62. 4-methyl-trans-hex-2-enoyl-ACPNAD+ oxidoreductase (A-specific), EC 1.3.1.9
   4-methyl-trans-hex-2-enoyl-ACP + proton + Nicotinamide adenine dinucleotide - reduced -> 4-methyl-hexanoyl-ACP + Nicotinamide adenine dinucleotide  (cytosol)
   Genes: B755_RS0112030

63. 4-methyl-hexanoyl-ACPmalonyl-[acyl-carrier-protein] C-acyltransferase (decarboxylating), EC 2.3.1.41
   4-methyl-hexanoyl-ACP + proton + Malonyl-[acyl-carrier protein] -> 6-methyl-3-oxo-octanoyl-ACP + acyl carrier protein + Carbon dioxide  (cytosol)
   Genes: unknown gene and B755_RS0119915

64. 6-methyl-3-oxo-octanoyl-ACPNADP+ oxidoreductase, EC 1.1.1.100
   6-methyl-3-oxo-octanoyl-ACP + proton + Nicotinamide adenine dinucleotide phosphate - reduced <-> 6-methyl-3-hydroxy-octanoyl-ACP + Nicotinamide adenine dinucleotide phosphate  (cytosol)
   Genes: B755_RS0112705 or B755_RS0111765 or B755_RS0105250 or B755_RS0113130 or B755_RS0103500

65. 6-methyl-3-hydroxy-octanoyl-ACP hydro-lyase, EC 4.2.1.59
   6-methyl-3-hydroxy-octanoyl-ACP -> 6-methyl-trans-oct-2-enoyl-ACP + Water  (cytosol)

66. 6-methyl-trans-oct-2-enoyl-ACPNAD+ oxidoreductase (A-specific), EC 1.3.1.9
   6-methyl-trans-oct-2-enoyl-ACP + proton + Nicotinamide adenine dinucleotide - reduced -> 6-methyl-octanoyl-ACP + Nicotinamide adenine dinucleotide  (cytosol)
   Genes: B755_RS0112030

67. 6-methyl-octanoyl-ACPmalonyl-[acyl-carrier-protein] C-acyltransferase (decarboxylating), EC 2.3.1.41
   6-methyl-octanoyl-ACP + proton + Malonyl-[acyl-carrier protein] -> 8-methyl-3-oxo-decanoyl-ACP + acyl carrier protein + Carbon dioxide  (cytosol)
   Genes: B755_RS0119915 and unknown gene

68. 8-methyl-3-oxo-decanoyl-ACPNADP+ oxidoreductase, EC 1.1.1.100
   8-methyl-3-oxo-decanoyl-ACP + proton + Nicotinamide adenine dinucleotide phosphate - reduced <-> 8-methyl-3-hydroxy-decanoyl-ACP + Nicotinamide adenine dinucleotide phosphate  (cytosol)
   Genes: B755_RS0111765 or B755_RS0112705 or B755_RS0103500 or B755_RS0113130 or B755_RS0105250

69. 8-methyl-3-hydroxy-decanoyl-ACP hydro-lyase, EC 4.2.1.59
   8-methyl-3-hydroxy-decanoyl-ACP -> 8-methyl-trans-dec-2-enoyl-ACP + Water  (cytosol)

70. 8-methyl-trans-dec-2-enoyl-ACPNAD+ oxidoreductase (A-specific), EC 1.3.1.9
   8-methyl-trans-dec-2-enoyl-ACP + proton + Nicotinamide adenine dinucleotide - reduced -> 8-methyl-decanoyl-ACP + Nicotinamide adenine dinucleotide  (cytosol)
   Genes: B755_RS0112030

71. 8-methyl-decanoyl-ACPmalonyl-[acyl-carrier-protein] C-acyltransferase (decarboxylating), EC 2.3.1.41
   8-methyl-decanoyl-ACP + proton + Malonyl-[acyl-carrier protein] -> 10-methyl-3-oxo-dodecanoyl-ACP + acyl carrier protein + Carbon dioxide  (cytosol)
   Genes: unknown gene and B755_RS0119915

72. 10-methyl-3-oxo-dodecanoyl-ACPNADP+ oxidoreductase, EC 1.1.1.100
   10-methyl-3-oxo-dodecanoyl-ACP + proton + Nicotinamide adenine dinucleotide phosphate - reduced <-> 10-methyl-3-hydroxy-dodecanoyl-ACP + Nicotinamide adenine dinucleotide phosphate  (cytosol)
   Genes: B755_RS0113130 or B755_RS0103500 or B755_RS0105250 or B755_RS0112705 or B755_RS0111765

73. 10-methyl-3-hydroxy-dodecanoyl-ACP hydro-lyase, EC 4.2.1.59
   10-methyl-3-hydroxy-dodecanoyl-ACP -> 10-methyl-trans-dodec-2-enoyl-ACP + Water  (cytosol)

74. 10-methyl-trans-dodec-2-enoyl-ACPNAD+ oxidoreductase (A-specific), EC 1.3.1.9
   10-methyl-trans-dodec-2-enoyl-ACP + proton + Nicotinamide adenine dinucleotide - reduced -> 10-methyl-dodecanoyl-ACP + Nicotinamide adenine dinucleotide  (cytosol)
   Genes: B755_RS0112030

75. 4-methyl-pentanoyl-ACPmalonyl-[acyl-carrier-protein] C-acyltransferase (decarboxylating), EC 2.3.1.41
   4-methyl-pentanoyl-ACP + proton + Malonyl-[acyl-carrier protein] -> 6-methyl-3-oxo-heptanoyl-ACP + acyl carrier protein + Carbon dioxide  (cytosol)
   Genes: B755_RS0119915 and unknown gene

76. 6-methyl-3-oxo-heptanoyl-ACPNADP+ oxidoreductase, EC 1.1.1.100
   6-methyl-3-oxo-heptanoyl-ACP + proton + Nicotinamide adenine dinucleotide phosphate - reduced <-> 6-methyl-3-hydroxy-heptanoyl-ACP + Nicotinamide adenine dinucleotide phosphate  (cytosol)
   Genes: B755_RS0111765 or B755_RS0112705 or B755_RS0103500 or B755_RS0113130 or B755_RS0105250

77. 3-oxoacyl-[acyl-carrier-protein] synthase (n-C6:0), EC 2.3.1.41
   Butyryl-ACP (n-C4:0ACP) + proton + Malonyl-[acyl-carrier protein] -> 3-Oxohexanoyl-[acyl-carrier protein] + acyl carrier protein + Carbon dioxide  (cytosol)
   Genes: (unknown gene and B755_RS0119915) or (B755_RS0117830 or B755_RS0112500)

78. 3-oxoacyl-[acyl-carrier-protein] reductase (n-C6:0), EC 1.1.1.100
   3-Oxohexanoyl-[acyl-carrier protein] + proton + Nicotinamide adenine dinucleotide phosphate - reduced <-> (R)-3-Hydroxyhexanoyl-[acyl-carrier protein] + Nicotinamide adenine dinucleotide phosphate  (cytosol)
   Genes: B755_RS0112705 or B755_RS0111765 or B755_RS0113130 or B755_RS0103500 or B755_RS0105250

79. 3-hydroxyacyl-[acyl-carrier-protein] dehydratase (n-C6:0), EC 4.2.1.59
   (R)-3-Hydroxyhexanoyl-[acyl-carrier protein] -> Water + trans-Hex-2-enoyl-[acyl-carrier protein]  (cytosol)

80. enoyl-[acyl-carrier-protein] reductase (NADH) (n-C6:0), EC 1.3.1.9
   proton + Nicotinamide adenine dinucleotide - reduced + trans-Hex-2-enoyl-[acyl-carrier protein] -> Hexanoyl-ACP (n-C6:0ACP) + Nicotinamide adenine dinucleotide  (cytosol)
   Genes: B755_RS0112030

81. 3-oxoacyl-[acyl-carrier-protein] synthase (n-C8:0), EC 2.3.1.41
   proton + Hexanoyl-ACP (n-C6:0ACP) + Malonyl-[acyl-carrier protein] -> 3-Oxooctanoyl-[acyl-carrier protein] + acyl carrier protein + Carbon dioxide  (cytosol)
   Genes: (B755_RS0119915 and unknown gene) or (B755_RS0112500 or B755_RS0117830)

82. 3-oxoacyl-[acyl-carrier-protein] reductase (n-C8:0), EC 1.1.1.100
   3-Oxooctanoyl-[acyl-carrier protein] + proton + Nicotinamide adenine dinucleotide phosphate - reduced <-> (R)-3-Hydroxyoctanoyl-[acyl-carrier protein] + Nicotinamide adenine dinucleotide phosphate  (cytosol)
   Genes: B755_RS0112705 or B755_RS0111765 or B755_RS0113130 or B755_RS0105250 or B755_RS0103500

83. 3-hydroxyacyl-[acyl-carrier-protein] dehydratase (n-C8:0), EC 4.2.1.59
   (R)-3-Hydroxyoctanoyl-[acyl-carrier protein] -> Water + trans-Oct-2-enoyl-[acyl-carrier protein]  (cytosol)

84. enoyl-[acyl-carrier-protein] reductase (NADH) (n-C8:0), EC 1.3.1.9
   proton + Nicotinamide adenine dinucleotide - reduced + trans-Oct-2-enoyl-[acyl-carrier protein] -> Nicotinamide adenine dinucleotide + Octanoyl-ACP (n-C8:0ACP)  (cytosol)
   Genes: B755_RS0112030

85. 6-methyl-heptanoyl-ACPmalonyl-[acyl-carrier-protein] C-acyltransferase (decarboxylating), EC 2.3.1.41
   6-methyl-heptanoyl-ACP + proton + Malonyl-[acyl-carrier protein] -> 8-methyl-3-oxo-nonanoyl-ACP + acyl carrier protein + Carbon dioxide  (cytosol)
   Genes: B755_RS0119915 and unknown gene

86. 8-methyl-3-oxo-nonanoyl-ACPNADP+ oxidoreductase, EC 1.1.1.100
   8-methyl-3-oxo-nonanoyl-ACP + proton + Nicotinamide adenine dinucleotide phosphate - reduced <-> 8-methyl-3-hydroxy-nonanoyl-ACP + Nicotinamide adenine dinucleotide phosphate  (cytosol)
   Genes: B755_RS0103500 or B755_RS0113130 or B755_RS0105250 or B755_RS0112705 or B755_RS0111765

87. 8-methyl-nonanoyl-ACPmalonyl-[acyl-carrier-protein] C-acyltransferase (decarboxylating), EC 2.3.1.41
   8-methyl-nonanoyl-ACP + proton + Malonyl-[acyl-carrier protein] -> 10-methyl-3-oxo-undecanoyl-ACP + acyl carrier protein + Carbon dioxide  (cytosol)
   Genes: B755_RS0119915 and unknown gene

88. 10-methyl-3-oxo-undecanoyl-ACPNADP+ oxidoreductase, EC 1.1.1.100
   10-methyl-3-oxo-undecanoyl-ACP + proton + Nicotinamide adenine dinucleotide phosphate - reduced <-> 10-methyl-3-hydroxy-undecanoyl-ACP + Nicotinamide adenine dinucleotide phosphate  (cytosol)
   Genes: B755_RS0105250 or B755_RS0113130 or B755_RS0103500 or B755_RS0112705 or B755_RS0111765

89. beta-ketoacyl-ACP synthase, EC 2.3.1.41
   Acetyl-ACP + proton + Malonyl-[acyl-carrier protein] -> acyl carrier protein + Acetoacetyl-ACP + Carbon dioxide  (cytosol)
   Genes: (B755_RS0119915 and unknown gene) or (B755_RS0112500 or B755_RS0117830)

90. 3-oxoacyl-[acyl-carrier-protein] reductase (n-C4:0), EC 1.1.1.100
   Acetoacetyl-ACP + proton + Nicotinamide adenine dinucleotide phosphate - reduced <-> (3R)-3-Hydroxyacyl-[acyl-carrier protein] + Nicotinamide adenine dinucleotide phosphate  (cytosol)
   Genes: B755_RS0113130 or B755_RS0105250 or B755_RS0103500 or B755_RS0112705 or B755_RS0111765

91. 3-hydroxyacyl-[acyl-carrier-protein] dehydratase (n-C4:0), EC 4.2.1.59
   (3R)-3-Hydroxyacyl-[acyl-carrier protein] -> But-2-enoyl-[acyl-carrier protein] + Water  (cytosol)

92. enoyl-[acyl-carrier-protein] reductase (NADH) (n-C4:0), EC 1.3.1.9
   But-2-enoyl-[acyl-carrier protein] + proton + Nicotinamide adenine dinucleotide - reduced -> Butyryl-ACP (n-C4:0ACP) + Nicotinamide adenine dinucleotide  (cytosol)
   Genes: B755_RS0112030

93. 12-methyl-trans-tridec-2-enoyl-ACPNAD+ oxidoreductase (A-specific), EC 1.3.1.9
   12-methyl-trans-tridec-2-enoyl-ACP + proton + Nicotinamide adenine dinucleotide - reduced -> 12-methyl-tridecanoyl-ACP + Nicotinamide adenine dinucleotide  (cytosol)
   Genes: B755_RS0112030

94. 14-methyl-trans-pentadec-2-enoyl-ACPNAD+ oxidoreductase (A-specific), EC 1.3.1.9
   14-methyl-trans-pentadec-2-enoyl-ACP + proton + Nicotinamide adenine dinucleotide - reduced -> 14-methyl-pentadecanoyl-ACP + Nicotinamide adenine dinucleotide  (cytosol)
   Genes: B755_RS0112030

95. enoyl-[acyl-carrier-protein] reductase (NADH) (n-C16:0), EC 1.3.1.9
   proton + Nicotinamide adenine dinucleotide - reduced + trans-Hexadec-2-enoyl-[acyl-carrier protein] -> Nicotinamide adenine dinucleotide + Palmitoyl-ACP (n-C16:0ACP)  (cytosol)
   Genes: B755_RS0112030

96. 4-methyl-trans-pent-2-enoyl-ACPNAD+ oxidoreductase (A-specific), EC 1.3.1.9
   4-methyl-trans-pent-2-enoyl-ACP + proton + Nicotinamide adenine dinucleotide - reduced -> 4-methyl-pentanoyl-ACP + Nicotinamide adenine dinucleotide  (cytosol)
   Genes: B755_RS0112030

97. 6-methyl-trans-hept-2-enoyl-ACPNAD+ oxidoreductase (A-specific), EC 1.3.1.9
   6-methyl-trans-hept-2-enoyl-ACP + proton + Nicotinamide adenine dinucleotide - reduced -> 6-methyl-heptanoyl-ACP + Nicotinamide adenine dinucleotide  (cytosol)
   Genes: B755_RS0112030

98. 8-methyl-trans-non-2-enoyl-ACPNAD+ oxidoreductase (A-specific), EC 1.3.1.9
   8-methyl-trans-non-2-enoyl-ACP + proton + Nicotinamide adenine dinucleotide - reduced -> 8-methyl-nonanoyl-ACP + Nicotinamide adenine dinucleotide  (cytosol)
   Genes: B755_RS0112030

99. 3-hydroxyacyl-CoA dehydratase (3-hydroxyisobutyryl-CoA), EC 4.2.1.17
   2-Methylprop-2-enoyl-CoA + Water -> (S)-3-Hydroxyisobutyryl-CoA  (cytosol)
   Genes: B755_RS0112215 or B755_RS0113195 or B755_RS0110680 or B755_RS0102225 or B755_RS0107360 or B755_RS0116515

100. 2-Methylprop-2-enoyl-CoA (2-Methylbut-2-enoyl-CoA), EC 4.2.1.17
   2-methylcrotonoyl-CoA(4-) + Water <-> (2S,3S)-3-hydroxy-2-methylbutanoyl-CoA(4-)  (cytosol)
   Genes: (B755_RS0112215 or B755_RS0113195 or B755_RS0107360 or B755_RS0116515 or B755_RS0110680 or B755_RS0102225) or B755_RS0119590

101. 3-hydroxyacyl-CoA dehydrogenase (2-Methylacetoacetyl-CoA), EC 1.1.1.35
   (2S,3S)-3-hydroxy-2-methylbutanoyl-CoA(4-) + Nicotinamide adenine dinucleotide <-> 2-methylacetoacetyl-CoA(4-) + proton + Nicotinamide adenine dinucleotide - reduced  (cytosol)
   Genes: B755_RS0119590 and (B755_RS0110680 or B755_RS0119590 or B755_RS0102250 or B755_RS0115210 or B755_RS0118675)

102. Fatty-Acid- Coenzyme A Ligase (Tetradecanoate), EC 6.2.1.3
   ATP + Coenzyme A + tetradecanoate (n-C14:0) -> AMP + Diphosphate + Tetradecanoyl-CoA (n-C14:0CoA)  (cytosol)
   Genes: B755_RS0100990 or B755_RS0106840 or B755_RS0109445

103. C160 Fatty Acid Activation, EC 6.2.1.3
   ATP + Coenzyme A + Hexadecanoate (n-C16:0) -> AMP + Palmitoyl-CoA (n-C16:0CoA) + Diphosphate  (cytosol)
   Genes: B755_RS0109445 or B755_RS0106840 or B755_RS0100990

104. Fatty-Acid- Coenzyme A Ligase (Hexadecenoate)
   ATP + Coenzyme A + Hexadecenoate (n-C16:1) <-> AMP + Hexadecenoyl-CoA (n-C16:1CoA) + Diphosphate  (cytosol)
   Genes: B755_RS0100990 or B755_RS0106840 or B755_RS0109445

105. C180 Fatty Acid Activation, EC 6.2.1.3
   ATP + Coenzyme A + octadecanoate (n-C18:0) -> AMP + Diphosphate + Stearoyl-CoA (n-C18:0CoA)  (cytosol)
   Genes: B755_RS0109445 or B755_RS0106840 or B755_RS0100990

106. C181 Fatty Acid Activation, EC 6.2.1.3
   ATP + Coenzyme A + octadecenoate (n-C18:1) -> AMP + Octadecenoyl-CoA (n-C18:1CoA) + Diphosphate  (cytosol)
   Genes: B755_RS0109445 or B755_RS0100990 or B755_RS0106840

107. fatty-acid--CoA ligase (ANTEISO15), EC 6.2.1.3
   ATP + Coenzyme A + Fatty acid (Anteiso-C15:0) <-> fa4coa,Anteiso-C15:0 CoA Anteisopentadecanoyl-CoA + AMP + Diphosphate  (cytosol)
   Genes: B755_RS0100990 or B755_RS0106840 or B755_RS0109445

108. fatty-acid--CoA ligase (ANTEISO17), EC 6.2.1.3
   ATP + Coenzyme A + Fatty acid (Anteiso-C17:0) <-> fa12coa,Anteiso-C17:0 CoA Anteisoheptadecanoyl-CoA + AMP + Diphosphate  (cytosol)
   Genes: B755_RS0106840 or B755_RS0100990 or B755_RS0109445

109. fatty-acid--CoA ligase (ISO14), EC 6.2.1.3
   ATP + Coenzyme A + Fatty acid (Iso-C14:0) <-> AMP + fa1coa,Iso-C14:0 CoA Isotetradecanoyl-CoA + Diphosphate  (cytosol)
   Genes: B755_RS0106840 or B755_RS0100990 or B755_RS0109445

110. fatty-acid--CoA ligase (ISO15), EC 6.2.1.3
   ATP + Coenzyme A + Fatty acid (Iso-C15:0) <-> AMP + fa3coa,Iso-C15:0 CoA Isopentadecanoyl-CoA + Diphosphate  (cytosol)
   Genes: B755_RS0109445 or B755_RS0106840 or B755_RS0100990

111. fatty-acid--CoA ligase (ISO16), EC 6.2.1.3
   ATP + Coenzyme A + Fatty acid (iso-C16:0) <-> AMP + fa6coa,Iso-C16:0 CoA Isohexadecanoyl-CoA + Diphosphate  (cytosol)
   Genes: B755_RS0109445 or B755_RS0106840 or B755_RS0100990

112. fatty-acid--CoA ligase (ISO17), EC 6.2.1.3
   ATP + Coenzyme A + Fatty acid (Iso-C17:0) <-> AMP + fa11coa, Iso-C17:0 CoA Isoheptadecanoyl-CoA + Diphosphate  (cytosol)
   Genes: B755_RS0109445 or B755_RS0106840 or B755_RS0100990

113. 3-hydroxyacyl-CoA dehydrogenase (acetoacetyl-CoA), EC 1.1.1.35
   Acetoacetyl-CoA + proton + Nicotinamide adenine dinucleotide - reduced <-> (S)-3-hydroxybutanoyl-CoA(4-) + Nicotinamide adenine dinucleotide  (cytosol)
   Genes: B755_RS0119590 and (B755_RS0119590 or B755_RS0110680 or B755_RS0115210 or B755_RS0118675 or B755_RS0102250)

114. 3-hydroxyacyl-CoA dehydratase (3-hydroxybutanoyl-CoA), EC 4.2.1.17
   (S)-3-hydroxybutanoyl-CoA(4-) <-> crotonoyl-CoA(4-) + Water  (cytosol)
   Genes: B755_RS0113195 or B755_RS0112215 or B755_RS0102225 or B755_RS0110680 or B755_RS0116515 or B755_RS0107360

115. 3-hydroxyacyl-CoA dehydrogenase (3-oxohexanoyl-CoA), EC 1.1.1.35
   3-Oxohexanoyl-CoA + proton + Nicotinamide adenine dinucleotide - reduced <-> (S)-3-Hydroxyhexanoyl-CoA + Nicotinamide adenine dinucleotide  (cytosol)
   Genes: B755_RS0119590 and (B755_RS0118675 or B755_RS0115210 or B755_RS0102250 or B755_RS0119590 or B755_RS0110680)

116. 3-hydroxyacyl-CoA dehydrogenase (3-oxooctanoyl-CoA), EC 1.1.1.35
   3-Oxooctanoyl-CoA + proton + Nicotinamide adenine dinucleotide - reduced <-> (S)-3-Hydroxyoctanoyl-CoA + Nicotinamide adenine dinucleotide  (cytosol)
   Genes: (B755_RS0115210 or B755_RS0118675 or B755_RS0102250 or B755_RS0119590 or B755_RS0110680) and B755_RS0119590

117. 3-hydroxyacyl-CoA dehydratase (3-hydroxyoctanoyl-CoA), EC 4.2.1.17
   (S)-3-Hydroxyoctanoyl-CoA <-> Water + trans-Oct-2-enoyl-CoA  (cytosol)
   Genes: B755_RS0113195 or B755_RS0112215 or B755_RS0116515 or B755_RS0107360 or B755_RS0102225 or B755_RS0110680

118. acyl-CoA dehydrogenase (octanoyl-CoA), reversed, EC 1.3.8.7, 1.3.8.8
   proton + Nicotinamide adenine dinucleotide - reduced + trans-Oct-2-enoyl-CoA -> Nicotinamide adenine dinucleotide + Octanoyl-CoA (n-C8:0CoA)  (cytosol)
   Genes: B755_RS0105710 or B755_RS0107875 or B755_RS0107590 or B755_RS0115145 or B755_RS0110005 or B755_RS0106275

119. 3-hydroxyacyl-CoA dehydrogenase (3-oxodecanoyl-CoA), EC 1.1.1.35
   3-Oxodecanoyl-CoA + proton + Nicotinamide adenine dinucleotide - reduced <-> (S)-3-Hydroxydecanoyl-CoA + Nicotinamide adenine dinucleotide  (cytosol)
   Genes: (B755_RS0110680 or B755_RS0119590 or B755_RS0102250 or B755_RS0115210 or B755_RS0118675) and B755_RS0119590

120. 3-hydroxyacyl-CoA dehydratase (3-hydroxydecanoyl-CoA), EC 4.2.1.17
   (S)-3-Hydroxydecanoyl-CoA <-> trans-Dec-2-enoyl-CoA + Water  (cytosol)
   Genes: B755_RS0110680 or B755_RS0102225 or B755_RS0107360 or B755_RS0116515 or B755_RS0112215 or B755_RS0113195

121. acyl-CoA dehydrogenase (decanoyl-CoA), reversed, EC 1.3.8.7, 1.3.8.8
   trans-Dec-2-enoyl-CoA + proton + Nicotinamide adenine dinucleotide - reduced -> Decanoyl-CoA (n-C10:0CoA) + Nicotinamide adenine dinucleotide  (cytosol)
   Genes: B755_RS0105710 or B755_RS0115145 or B755_RS0107590 or B755_RS0107875 or B755_RS0106275 or B755_RS0110005

122. 3-hydroxyacyl-CoA dehydrogenase (3-oxododecanoyl-CoA), EC 1.1.1.35
   3-Oxododecanoyl-CoA + proton + Nicotinamide adenine dinucleotide - reduced <-> (S)-3-Hydroxydodecanoyl-CoA + Nicotinamide adenine dinucleotide  (cytosol)
   Genes: B755_RS0119590 and (B755_RS0110680 or B755_RS0119590 or B755_RS0102250 or B755_RS0118675 or B755_RS0115210)

123. 3-hydroxyacyl-CoA dehydratase (3-hydroxydodecanoyl-CoA), EC 4.2.1.17
   (S)-3-Hydroxydodecanoyl-CoA <-> trans-Dodec-2-enoyl-CoA + Water  (cytosol)
   Genes: B755_RS0102225 or B755_RS0110680 or B755_RS0116515 or B755_RS0107360 or B755_RS0113195 or B755_RS0112215

124. acyl-CoA dehydrogenase (dodecanoyl-CoA), reversed, EC 1.3.8.7, 1.3.8.8
   trans-Dodec-2-enoyl-CoA + proton + Nicotinamide adenine dinucleotide - reduced -> Dodecanoyl-CoA (n-C12:0CoA) + Nicotinamide adenine dinucleotide  (cytosol)
   Genes: B755_RS0110005 or B755_RS0106275 or B755_RS0105710 or B755_RS0107875 or B755_RS0107590 or B755_RS0115145

125. 3-hydroxyacyl-CoA dehydrogenase (3-oxotetradecanoyl-CoA), EC 1.1.1.35
   3-Oxotetradecanoyl-CoA + proton + Nicotinamide adenine dinucleotide - reduced <-> (S)-3-Hydroxytetradecanoyl-CoA + Nicotinamide adenine dinucleotide  (cytosol)
   Genes: B755_RS0119590 and (B755_RS0102250 or B755_RS0118675 or B755_RS0115210 or B755_RS0110680 or B755_RS0119590)

126. 3-hydroxyacyl-CoA dehydratase (3-hydroxytetradecanoyl-CoA), EC 4.2.1.17
   (S)-3-Hydroxytetradecanoyl-CoA <-> Water + trans-Tetradec-2-enoyl-CoA  (cytosol)
   Genes: B755_RS0102225 or B755_RS0110680 or B755_RS0116515 or B755_RS0107360 or B755_RS0113195 or B755_RS0112215

127. acyl-CoA dehydrogenase (tetradecanoyl-CoA), reversed, EC 1.3.8.7, 1.3.8.8
   proton + Nicotinamide adenine dinucleotide - reduced + trans-Tetradec-2-enoyl-CoA -> Nicotinamide adenine dinucleotide + Tetradecanoyl-CoA (n-C14:0CoA)  (cytosol)
   Genes: B755_RS0110005 or B755_RS0106275 or B755_RS0105710 or B755_RS0115145 or B755_RS0107875 or B755_RS0107590

128. 3-hydroxyacyl-CoA dehydrogenase (3-oxohexadecanoyl-CoA), EC 1.1.1.35
   3-oxopalmitoyl-CoA(4-) + proton + Nicotinamide adenine dinucleotide - reduced <-> (S)-3-Hydroxyhexadecanoyl-CoA + Nicotinamide adenine dinucleotide  (cytosol)
   Genes: (B755_RS0110680 or B755_RS0119590 or B755_RS0102250 or B755_RS0115210 or B755_RS0118675) and B755_RS0119590

129. 3-hydroxyacyl-CoA dehydratase (3-hydroxyhexadecanoyl-CoA), EC 4.2.1.17
   (S)-3-Hydroxyhexadecanoyl-CoA <-> Water + trans-Hexadec-2-enoyl-CoA  (cytosol)
   Genes: B755_RS0110680 or B755_RS0102225 or B755_RS0107360 or B755_RS0116515 or B755_RS0112215 or B755_RS0113195

130. acyl-CoA dehydrogenase (hexadecanoyl-CoA), irreversible, EC 1.3.8.7, 1.3.8.8
   proton + trans-Hexadec-2-enoyl-CoA + Nicotinamide adenine dinucleotide - reduced -> Nicotinamide adenine dinucleotide + Palmitoyl-CoA (n-C16:0CoA)  (cytosol)
   Genes: B755_RS0115145 or B755_RS0107875 or B755_RS0107590 or B755_RS0105710 or B755_RS0106275 or B755_RS0110005

131. 3-hydroxyadipyl-CoA dehydrogenase (NADH), EC 1.1.1.35
   (3S)-3-Hydroxyadipyl-CoA + Nicotinamide adenine dinucleotide -> proton + Nicotinamide adenine dinucleotide - reduced + 3-Oxoadipyl-CoA  (cytosol)
   Genes: (B755_RS0119590 or B755_RS0110680 or B755_RS0115210 or B755_RS0118675 or B755_RS0102250) and B755_RS0119590

Genes: B755_RS0112705, B755_RS0111765, B755_RS0113130, B755_RS0105250, B755_RS0103500, B755_RS0119915, B755_RS0112500, B755_RS0117830, B755_RS0105710, B755_RS0107875, B755_RS0107590, B755_RS0115145, B755_RS0110005, B755_RS0106275, B755_RS0112030, B755_RS0113195, B755_RS0112215, B755_RS0102225, B755_RS0110680, B755_RS0116515, B755_RS0107360, B755_RS0119590, B755_RS0100990, B755_RS0106840, B755_RS0109445, B755_RS0115210, B755_RS0118675, B755_RS0102250

Subsystem: Fatty acid synthesis